A KEGG organism pathway
Organism: Haemophilus influenzae PittEE (nontypeable) (Prokaryotes > Bacteria > other Gammaproteobacteria > Haemophilus)
Projected from a reference pathway through KEGG orthologs, so not all of it need apply to this organism.

Reactions:
  Phenylpyruvate <=> L-Phenylalanine. L-Phenylalanine + 2-Oxoglutarate <=> Phenylpyruvate + L-Glutamate (R00694, EC 2.6.1.1, 2.6.1.9). Catalysed by aspartate aminotransferase: CGSHiEE_05750; histidinol-phosphate aminotransferase: CGSHiEE_00640.

Name of this pathway: Phenylalanine metabolism - Haemophilus influenzae PittEE (nontypeable)
KEGG pathway hip00360
Class: Metabolism > Amino acid metabolism
